AGORA2 Veillonellaceae nov ERR2221308: Fructose and mannose metabolism
Organism: Veillonellaceae nov ERR2221308
7 reactions and 11 genes.

- D-Fructose 1-phosphate <-> Dihydroxyacetone phosphate + D-Glyceraldehyde in the cytosol. D-Fructose 1-Phosphate D-Glyceraldehyde-3-Phosphate-Lyase (EC 4.1.2.13), encoded by ERR2221308.contigs.RAST.CDS.880.
- GDP + H+ + D-Mannose 1-phosphate -> GDP-alpha-D-mannose(2-) + phosphate in the cytosol. Mannose-1-Phosphate Guanylyltransferase (GDP) (EC 2.7.7.22), encoded by ERR2221308.contigs.RAST.CDS.2437.
- GDP-alpha-D-mannose(2-) -> GDP-4-dehydro-6-deoxy-alpha-D-mannose(2-) + H2O in the cytosol. GDP-D-Mannose Dehydratase (EC 4.2.1.47), encoded by ERR2221308.contigs.RAST.CDS.1998 or ERR2221308.contigs.RAST.CDS.1989 or ERR2221308.contigs.RAST.CDS.2418.
- GDP-4-dehydro-6-deoxy-alpha-D-mannose(2-) + H+ + NADPH -> GDP-L-fucose(2-) + NADP+ in the cytosol. GDP-L-Fucose Synthase (EC 1.1.1.271), encoded by ERR2221308.contigs.RAST.CDS.2436.
- D-Mannose 1-phosphate <-> D-Mannose 6-phosphate in the cytosol. Phosphomannomutase (EC 5.4.2.8), encoded by ERR2221308.contigs.RAST.CDS.2445 or ERR2221308.contigs.RAST.CDS.2470 or ERR2221308.contigs.RAST.CDS.895.
- D-Mannose 6-phosphate <-> D-Fructose 6-phosphate in the cytosol. Mannose-6-Phosphate Isomerase (EC 5.3.1.8), encoded by ERR2221308.contigs.RAST.CDS.1498.
- NADPH + L-Sorbose 1-phosphate <-> NADP+ + D-Sorbitol 6-phosphate in the cytosol. L-sorbose 1-phosphate reductase (EC 1.1.1.-), encoded by ERR2221308.contigs.RAST.CDS.2227.

Genes: ERR2221308.contigs.RAST.CDS.880, ERR2221308.contigs.RAST.CDS.2436, ERR2221308.contigs.RAST.CDS.1998, ERR2221308.contigs.RAST.CDS.1989, ERR2221308.contigs.RAST.CDS.2418, ERR2221308.contigs.RAST.CDS.2437, ERR2221308.contigs.RAST.CDS.1498, ERR2221308.contigs.RAST.CDS.2445, ERR2221308.contigs.RAST.CDS.2470, ERR2221308.contigs.RAST.CDS.895, ERR2221308.contigs.RAST.CDS.2227